Lactobacillus plantarum strain Lp1610 (Tjmoutinho/Lactobacillus): Arginine and proline metabolism
Organism: Lactiplantibacillus plantarum
21 reactions and 18 genes.
The model file names no subsystems; reactions are grouped by the subsystem or pathway that their identifiers have in BiGG, VMH, KEGG or MetaCyc, so a group may be only a fragment of its pathway.

1. Creatinine iminohydrolase, EC 3.5.4.1, 3.5.4.21
   H2O + H+ + Creatinine <-> NH3 + N-Methylhydantoin  (cytosol)
   Genes: 1590_._180_._peg_._17

2. 1-Pyrroline-4-hydroxy-2-carboxylate aminohydrolase (decyclizing), EC 3.5.4.22
   NH3 + 2,5-Dioxopentanoate -> H2O + H+ + 1-Pyrroline-4-hydroxy-2-carboxylate  (cytosol)
   Genes: 1590_._180_._peg_._15

3. gamma-glutamyl-gamma aminobutyric acid dehydrogenase, EC 1.2.1.-
   H2O + NADP + gamma-glutamyl-gamma-butyraldehyde -> NADPH + 2 H+ + gamma-Glutamyl-GABA  (cytosol)
   Genes: 1590_._180_._peg_._779

4. N2-Acetyl-L-ornithine:2-oxoglutarate aminotransferase, EC 2.6.1.11
   2-Oxoglutarate + N-Acetylornithine <-> L-Glutamate + 2-Acetamido-5-oxopentanoate  (cytosol)
   Genes: 1590_._180_._peg_._1225

5. ATP:L-glutamate 5-phosphotransferase, EC 2.7.2.11
   ATP + L-Glutamate <-> ADP + L-Glutamyl 5-phosphate  (cytosol)
   Genes: 1590_._180_._peg_._1678

6. L-glutamate-5-semialdehyde:NADP+ 5-oxidoreductase (phosphorylating), EC 1.2.1.41
   NADPH + H+ + L-Glutamyl 5-phosphate -> NADP + Phosphate + L-Glutamate5-semialdehyde  (cytosol)
   Genes: 1590_._180_._peg_._1677

7. L-glutamate 5-semialdehyde dehydratase (spontaneous)
   L-Glutamate5-semialdehyde -> H2O + H+ + 1-Pyrroline-5-carboxylate  (cytosol)

8. L-Proline:NADP+ 5-oxidoreductase, EC 1.5.1.2
   NADP + L-Proline <-> NADPH + 2 H+ + 1-Pyrroline-5-carboxylate  (cytosol)
   Genes: 1590_._180_._peg_._2847

9. L-Proline:NAD+ 5-oxidoreductase, EC 1.5.1.2
   NAD + L-Proline <-> NADH + 2 H+ + 1-Pyrroline-5-carboxylate  (cytosol)
   Genes: 1590_._180_._peg_._2847

10. Acetyl-CoA:L-glutamate N-acetyltransferase, EC 2.3.1.1
   Acetyl-CoA + L-Glutamate -> CoA + H+ + N-Acetyl-L-glutamate  (cytosol)
   Genes: 1590_._180_._peg_._1227

11. N2-Acetyl-L-ornithine:L-glutamate N-acetyltransferase, EC 2.3.1.35
   L-Glutamate + N-Acetylornithine <-> Ornithine + N-Acetyl-L-glutamate  (cytosol)
   Genes: 1590_._180_._peg_._1227

12. L-ornithine carboxy-lyase (putrescine-forming), EC 4.1.1.17
   Ornithine + H+ -> CO2 + Putrescine  (cytosol)
   Genes: 1590_._180_._peg_._239

13. L-Arginine:4-aminobutanoate amidinotransferase, EC 2.1.4.1
   L-Arginine + GABA <-> Ornithine + 4-Guanidinobutanoate  (cytosol)
   Genes: 1590_._180_._peg_._1748

14. Carbamoyl-phosphate:L-ornithine carbamoyltransferase, EC 2.1.3.3
   Ornithine + Carbamoylphosphate -> Phosphate + H+ + Citrulline  (cytosol)
   Genes: 1590_._180_._peg_._1224

15. ATP:N-acetyl-L-glutamate 5-phosphotransferase, EC 2.7.2.8
   ATP + N-Acetyl-L-glutamate <-> ADP + n-acetylglutamyl-phosphate  (cytosol)
   Genes: 1590_._180_._peg_._1226 or 1590_._180_._peg_._1226

16. N-acetyl-L-glutamate-5-semialdehyde:NADP+ 5-oxidoreductase (phosphrylating), EC 1.2.1.38
   NADPH + H+ + n-acetylglutamyl-phosphate -> NADP + Phosphate + 2-Acetamido-5-oxopentanoate  (cytosol)
   Genes: 1590_._180_._peg_._1228

17. 4-Guanidinobutanamide amidohydrolase, EC 3.5.1.4
   H2O + 4-Guanidinobutanamide -> NH3 + 4-Guanidinobutanoate  (cytosol)
   Genes: 1590_._180_._peg_._1302

18. carbamoyl-phosphate:N2-acetyl-L-ornithine carbamoyltransferase, EC 2.1.3.9
   Carbamoylphosphate + N-Acetylornithine -> Phosphate + H+ + N-Acetyl-L-citrulline  (cytosol)
   Genes: 1590_._180_._peg_._1749 or 1590_._180_._peg_._2058 or 1590_._180_._peg_._2349

19. 4-Aminobutyraldehyde:NAD+ oxidoreductase, EC 1.2.1.3
   H2O + NADP + 4-Aminobutanal -> NADPH + 2 H+ + GABA  (cytosol)
   Genes: 1590_._180_._peg_._1631

20. 4-aminobutanal:NAD+ 1-oxidoreductase, EC 1.2.1.-, 1.2.1.19, 1.2.1.3
   H2O + NAD + 4-Aminobutanal -> NADH + 2 H+ + GABA  (cytosol)
   Genes: 1590_._180_._peg_._1631 or 1590_._180_._peg_._779

21. rxn05126, EC 1.2.1.-
   H2O + NAD + gamma-glutamyl-gamma-butyraldehyde -> NADH + 2 H+ + gamma-Glutamyl-GABA  (cytosol)
   Genes: 1590_._180_._peg_._779

Genes: 1590_._180_._peg_._1678, 1590_._180_._peg_._1227, 1590_._180_._peg_._17, 1590_._180_._peg_._239, 1590_._180_._peg_._15, 1590_._180_._peg_._779, 1590_._180_._peg_._1225, 1590_._180_._peg_._1302, 1590_._180_._peg_._1226, 1590_._180_._peg_._2847, 1590_._180_._peg_._1749, 1590_._180_._peg_._2058, 1590_._180_._peg_._2349, 1590_._180_._peg_._1748, 1590_._180_._peg_._1631, 1590_._180_._peg_._1677, 1590_._180_._peg_._1228, 1590_._180_._peg_._1224